One subsystem of SRR9275430.asm1 (Gibbons-Lab/2021_microbiome_course_data), a genome-scale metabolic model of an organism or community that the file does not name: 6 reactions and 3 genes.
The model file names no subsystems; reactions are grouped by the subsystem or pathway that their identifiers have in BiGG, VMH, KEGG or MetaCyc, so a group may be only a fragment of its pathway.

- Allantoin + H2O → Allantoate + H+ in the cytosol. Allantoinase (EC 3.5.2.5), no gene assigned. Rhea 30819, 30820; MetaNetX MNXR95769.
- CO2 + H2O ⇌ Carbonic acid in the cytosol. Carboxylic acid dissociation, encoded by k141_58_33. MetaNetX MNXR138493.
- 2 H+ [periplasm] + Nitrite [periplasm] + 3 Ubiquinol-8 [cytosol] → 2 H2O [periplasm] + Ammonium [periplasm] + 3 Ubiquinone-8 [cytosol]. Nitrite Reductase (Ubiquinole-8, periplasm), no gene assigned. Rhea 29155, 29156; MetaNetX MNXR102064.
- H2O + 2 H+ + (-)-Ureidoglycolate → CO2 + Glyoxylate + 2 Ammonium in the cytosol. Ureidoglycolate hydrolase (EC 3.5.1.116, 3.5.3.19), no gene assigned. Rhea 19809, 19810; KEGG R00469; MetaNetX MNXR105091.
- L-Glutamate + H2O + NAD+ ⇌ 2-Oxoglutarate + 2 H+ + NADH + Ammonia in the cytosol. Glutamate dehydrogenase (NAD) (EC 1.4.1.2, 1.4.1.3, 1.4.1.4), encoded by k141_58_19. Rhea 15133, 15134; KEGG R00243; MetaNetX MNXR100085.
- 2-Oxoglutarate + 2 Reduced ferredoxin + L-Glutamine + 2 H+ → 2 Oxidized ferredoxin + 2 L-Glutamate in the cytosol. L-glutamate ferredoxin oxidoreductase (EC 1.4.7.1), encoded by k141_26_23. KEGG R00021; MetaNetX MNXR100245.

Subsystem: Nitrogen metabolism